One subsystem of AGORA2 Sarcina nov ERR1022372, a genome-scale metabolic model of Sarcina nov ERR1022372, version 2.01: 18 reactions and 6 genes.

reaction | equation | compartment | EC | gene rule | PMID
Hydrolysis of L-alanyl-L-aspartate | L-alanyl-L-aspartate + H2O <-> L-alanine + L-aspartate | cytosol | 3.4.11.23 | (ERR1022372.contigs.RAST.CDS.333 or ERR1022372.contigs.RAST.CDS.3143) or ERR1022372.contigs.RAST.CDS.1753 or ERR1022372.contigs.RAST.CDS.1418 or ERR1022372.contigs.RAST.CDS.1179 or ERR1022372.contigs.RAST.CDS.310 | -
Hydrolysis of L-alanyl-L-glutamine | L-alanyl-L-glutamine + H2O <-> L-alanine + L-glutamine | cytosol | 3.4.11.23 | (ERR1022372.contigs.RAST.CDS.333 or ERR1022372.contigs.RAST.CDS.3143) or ERR1022372.contigs.RAST.CDS.1753 or ERR1022372.contigs.RAST.CDS.1418 or ERR1022372.contigs.RAST.CDS.1179 or ERR1022372.contigs.RAST.CDS.310 | -
Hydrolysis of L-alanyl-L-glutamate | L-alanyl-L-glutamate + H2O <-> L-alanine + L-glutamate | cytosol | 3.4.11.23 | (ERR1022372.contigs.RAST.CDS.333 or ERR1022372.contigs.RAST.CDS.3143) or ERR1022372.contigs.RAST.CDS.1753 or ERR1022372.contigs.RAST.CDS.1418 or ERR1022372.contigs.RAST.CDS.1179 or ERR1022372.contigs.RAST.CDS.310 | -
Hydrolysis of L-alanylglycine | L-alanylglycine + H2O <-> L-alanine + Glycine | cytosol | 3.4.11.23 | (ERR1022372.contigs.RAST.CDS.333 or ERR1022372.contigs.RAST.CDS.3143) or ERR1022372.contigs.RAST.CDS.1753 or ERR1022372.contigs.RAST.CDS.1418 or ERR1022372.contigs.RAST.CDS.1179 or ERR1022372.contigs.RAST.CDS.310 | -
Hydrolysis of L-alanyl-L-histidine | L-alanyl-L-histidine + H2O <-> L-alanine + L-histidine | cytosol | 3.4.11.23 | (ERR1022372.contigs.RAST.CDS.333 or ERR1022372.contigs.RAST.CDS.3143) or ERR1022372.contigs.RAST.CDS.1753 or ERR1022372.contigs.RAST.CDS.1418 or ERR1022372.contigs.RAST.CDS.1179 or ERR1022372.contigs.RAST.CDS.310 | -
Hydrolysis of L-alanyl-L-leucine | L-alanyl-L-leucine + H2O <-> L-alanine + L-leucine | cytosol | 3.4.11.23 | (ERR1022372.contigs.RAST.CDS.333 or ERR1022372.contigs.RAST.CDS.3143) or ERR1022372.contigs.RAST.CDS.1753 or ERR1022372.contigs.RAST.CDS.1418 or ERR1022372.contigs.RAST.CDS.1179 or ERR1022372.contigs.RAST.CDS.310 | -
Hydrolysis of L-alanyl-L-threonine | L-alanyl-L-threonine + H2O <-> L-alanine + L-threonine | cytosol | 3.4.11.23 | (ERR1022372.contigs.RAST.CDS.333 or ERR1022372.contigs.RAST.CDS.3143) or ERR1022372.contigs.RAST.CDS.1753 or ERR1022372.contigs.RAST.CDS.1418 or ERR1022372.contigs.RAST.CDS.1179 or ERR1022372.contigs.RAST.CDS.310 | -
Hydrolysis of L-methionyl-L-alanine | H2O + L-methionyl-L-alanine <-> L-alanine + L-methionine | cytosol | 3.4.11.23 | (ERR1022372.contigs.RAST.CDS.3143 or ERR1022372.contigs.RAST.CDS.333) or ERR1022372.contigs.RAST.CDS.1753 or ERR1022372.contigs.RAST.CDS.1418 or ERR1022372.contigs.RAST.CDS.1179 or ERR1022372.contigs.RAST.CDS.310 | -
Hydrolysis of Glycyl-L-methionine | Glycyl-L-methionine + H2O <-> Glycine + L-methionine | cytosol | 3.4.11.23 | (ERR1022372.contigs.RAST.CDS.333 or ERR1022372.contigs.RAST.CDS.3143) or ERR1022372.contigs.RAST.CDS.1753 or ERR1022372.contigs.RAST.CDS.1418 or ERR1022372.contigs.RAST.CDS.1179 or ERR1022372.contigs.RAST.CDS.310 | -
Hydrolysis of Glycyl-L-asparagine | Glycyl-L-asparagine + H2O <-> L-asparagine + Glycine | cytosol | 3.4.11.23 | (ERR1022372.contigs.RAST.CDS.3143 or ERR1022372.contigs.RAST.CDS.333) or ERR1022372.contigs.RAST.CDS.1753 or ERR1022372.contigs.RAST.CDS.1418 or ERR1022372.contigs.RAST.CDS.1179 or ERR1022372.contigs.RAST.CDS.310 | -
Hydrolysis of Glycyl-L-aspartate | Glycyl-L-aspartate + H2O <-> L-aspartate + Glycine | cytosol | 3.4.11.23 | (ERR1022372.contigs.RAST.CDS.3143 or ERR1022372.contigs.RAST.CDS.333) or ERR1022372.contigs.RAST.CDS.1753 or ERR1022372.contigs.RAST.CDS.1418 or ERR1022372.contigs.RAST.CDS.1179 or ERR1022372.contigs.RAST.CDS.310 | -
Hydrolysis of Glycyl-L-glutamine | Glycyl-L-glutamine + H2O <-> L-glutamine + Glycine | cytosol | 3.4.11.23 | (ERR1022372.contigs.RAST.CDS.333 or ERR1022372.contigs.RAST.CDS.3143) or ERR1022372.contigs.RAST.CDS.1753 or ERR1022372.contigs.RAST.CDS.1418 or ERR1022372.contigs.RAST.CDS.1179 or ERR1022372.contigs.RAST.CDS.310 | -
Hydrolysis of Glycyl-L-glutamate | Glycyl-L-glutamate + H2O <-> L-glutamate + Glycine | cytosol | 3.4.11.23 | (ERR1022372.contigs.RAST.CDS.3143 or ERR1022372.contigs.RAST.CDS.333) or ERR1022372.contigs.RAST.CDS.1753 or ERR1022372.contigs.RAST.CDS.1418 or ERR1022372.contigs.RAST.CDS.1179 or ERR1022372.contigs.RAST.CDS.310 | -
Hydrolysis of Glycylleucine | Glycylleucine + H2O <-> Glycine + L-leucine | cytosol | 3.4.11.2 | (ERR1022372.contigs.RAST.CDS.3143 or ERR1022372.contigs.RAST.CDS.333) or ERR1022372.contigs.RAST.CDS.1753 or ERR1022372.contigs.RAST.CDS.1418 or ERR1022372.contigs.RAST.CDS.1179 or ERR1022372.contigs.RAST.CDS.310 | -
Hydrolysis of Glycylphenylalanine | Glycylphenylalanine + H2O <-> Glycine + L-phenylalanine | cytosol | 3.4.11.2 | (ERR1022372.contigs.RAST.CDS.333 or ERR1022372.contigs.RAST.CDS.3143) or ERR1022372.contigs.RAST.CDS.1753 or ERR1022372.contigs.RAST.CDS.1418 or ERR1022372.contigs.RAST.CDS.1179 or ERR1022372.contigs.RAST.CDS.310 | -
Hydrolysis of Prolylglycine | Glycylproline + H2O <-> Glycine + L-proline | cytosol | 3.4.13.18 | (ERR1022372.contigs.RAST.CDS.333 or ERR1022372.contigs.RAST.CDS.3143) or ERR1022372.contigs.RAST.CDS.1753 or ERR1022372.contigs.RAST.CDS.1418 or ERR1022372.contigs.RAST.CDS.1179 or ERR1022372.contigs.RAST.CDS.310 | -
Hydrolysis of Glycyl-L-tyrosine | Glycyl-L-tyrosine + H2O <-> Glycine + L-tyrosine | cytosol | 3.4.11.23 | (ERR1022372.contigs.RAST.CDS.3143 or ERR1022372.contigs.RAST.CDS.333) or ERR1022372.contigs.RAST.CDS.1753 or ERR1022372.contigs.RAST.CDS.1418 or ERR1022372.contigs.RAST.CDS.1179 or ERR1022372.contigs.RAST.CDS.310 | -
Gly-Cys aminopeptidase | Gly-Cys + H2O -> L-cysteine + Glycine | cytosol | - | (ERR1022372.contigs.RAST.CDS.3143 or ERR1022372.contigs.RAST.CDS.333) or ERR1022372.contigs.RAST.CDS.1753 or ERR1022372.contigs.RAST.CDS.1418 or ERR1022372.contigs.RAST.CDS.1179 or ERR1022372.contigs.RAST.CDS.310 | -

Genes: ERR1022372.contigs.RAST.CDS.333, ERR1022372.contigs.RAST.CDS.3143, ERR1022372.contigs.RAST.CDS.1753, ERR1022372.contigs.RAST.CDS.1418, ERR1022372.contigs.RAST.CDS.1179, ERR1022372.contigs.RAST.CDS.310

Subsystem: Peptide metabolism